# Caprolactam degradation - Magnetospirillum sp. ME-1
KEGG pathway magn00930
Organism: Magnetospirillum sp. ME-1 (Prokaryotes > Bacteria > Alphaproteobacteria > Magnetospirillum)
Genes are placed on KEGG's reference pathway by orthology. The organism may not use every step.
Class: Metabolism > Xenobiotics biodegradation and metabolism

Reactions
  Adipyl-CoA => 5-Carboxy-2-pentenoyl-CoA. Adipyl-CoA + FAD <=> 5-Carboxy-2-pentenoyl-CoA + FADH2 (R06943, EC 1.3.99.-). Catalysed by acyl-CoA dehydrogenase: WV31_06265.
  5-Carboxy-2-pentenoyl-CoA => (3S)-3-Hydroxyadipyl-CoA. 5-Carboxy-2-pentenoyl-CoA + H2O <=> (3S)-3-Hydroxyadipyl-CoA (R06942, EC 4.2.1.17). Catalysed by enoyl-CoA hydratase: WV31_02905, WV31_06275.
